D-Glutamine and D-glutamate metabolism in Clostridium perfringens
Subsystem of 1502.338 (emmamglass/PATHGENN), a genome-scale metabolic model of Clostridium perfringens. It holds 4 reactions and 6 genes.
The model file names no subsystems; reactions are grouped by the subsystem or pathway that their identifiers have in BiGG, VMH, KEGG or MetaCyc, so a group may be only a fragment of its pathway.
The model names genes by KEGG entries, such as cpf:CPF_2816. These are probably homologs, not this organism's own genes.

1. UDP-N-acetylmuramate:L-alanine ligase (ADP-forming), EC 6.3.2.8
   UDP-MurNAc + ATP + L-Alanine => UDP-N-acetylmuramoyl-L-alanine + ADP + Phosphate + H+  (cytosol)
   Genes: cpf:CPF_2816 or mfv:Mfer_0336

2. UDP-N-acetylmuramoyl-L-alanine:D-glutamate ligase(ADP-forming), EC 6.3.2.9
   UDP-N-acetylmuramoyl-L-alanine + ATP + D-Glutamate => UDP-N-acetylmuramoyl-L-alanyl-D-glutamate + ADP + Phosphate + H+  (cytosol)
   Genes: cpr:CPR_2461

3. D-Glutamine amidohydrolase, EC 3.5.1.2, 3.5.1.35, 3.5.1.38
   D-Glutamine + H2O => D-Glutamate + NH3  (cytosol)
   Genes: cpe:CPE1995 or cpf:CPF_0571

4. Glutamate Racemase, EC 5.1.1.3
   L-Glutamate <=> D-Glutamate  (cytosol)
   Genes: cpe:CPE2568